Pathway: Efferocytosis - Sphingobium sp. YG1
KEGG pathway spyg04148
Organism: Sphingobium sp. YG1 (Prokaryotes > Bacteria > Alphaproteobacteria > Sphingobium)
Derived from the reference map by orthology, which does not show that the pathway is active here.
Class: Cellular Processes > Transport and catabolism

Genes:
* YGS_C1P3204: ubiquinol-cytochrome c reductase iron-sulfur subunit [K00411; EC 7.1.1.8]
* YGS_C1P1065: ornithine decarboxylase [K01581; EC 4.1.1.17]
